# Cardiolipin Biosynthesis CL(18:2(9Z,12Z)/18:0/20:2(11Z,14Z)/20:5(5Z,8Z,11Z,14Z,17Z)) (SMP0295060, PW300702)

Organism: Mus musculus
Category: Metabolite Pathway / Metabolic
Propagated by homology from PW218994

## Description
Cardiolipin (CL) is an important component of the inner mitochondrial membrane where it constitutes about 20% of the total lipid composition. It is essential for the optimal function of numerous enzymes that are involved in mitochondrial energy metabolism (Wikipedia). Cardiolipin biosynthesis occurs mainly in the mitochondria, but there also exists an alternative synthesis route for CDP-diacylglycerol that takes place in the endoplasmic reticulum. This second route may supplement this pathway. All membrane-localized enzymes are coloured dark green in the image. First, dihydroxyacetone phosphate (or glycerone phosphate) from glycolysis is used by the cytosolic enzyme glycerol-3-phosphate dehydrogenase [NAD(+)] to synthesize sn-glycerol 3-phosphate. Second, the mitochondrial outer membrane enzyme glycerol-3-phosphate acyltransferase esterifies an acyl-group to the sn-1 position of sn-glycerol 3-phosphate to form 1-acyl-sn-glycerol 3-phosphate (lysophosphatidic acid or LPA). Third, the enzyme 1-acyl-sn-glycerol-3-phosphate acyltransferase converts LPA into phosphatidic acid (PA or 1,2-diacyl-sn-glycerol 3-phosphate) by esterifying an acyl-group to the sn-2 position of the glycerol backbone. PA is then transferred to the inner mitochondrial membrane to continue cardiolipin synthesis. Fourth, magnesium-dependent phosphatidate cytidylyltransferase catalyzes the conversion of PA into CDP-diacylglycerol. Fifth, CDP-diacylglycerol--glycerol-3-phosphate 3-phosphatidyltransferase synthesizes phosphatidylglycerophosphate (PGP). Sixth, phosphatidylglycerophosphatase and protein-tyrosine phosphatase dephosphorylates PGP to form phosphatidylglycerol (PG). Last, cardiolipin synthase catalyzes the synthesis of cardiolipin by transferring a phosphatidyl group from a second CDP-diacylglycerol to PG. It requires a divalent metal cation cofactor.

## Reactions among these elements
1. Dihydroxyacetone phosphate + NADH => Glycerol 3-phosphate + NAD; catalysed by Glycerol-3-phosphate dehydrogenase [NAD(+)], cytoplasmic (Gpd1)
2. Linoleoyl-CoA + Glycerol 3-phosphate => Coenzyme A + LysoPA(18:2(9Z,12Z)/0:0); catalysed by Glycerol-3-phosphate acyltransferase (Gpam), glycerol-3-phosphate acyltransferase
3. LysoPA(18:2(9Z,12Z)/0:0) + Stearoyl-CoA => PA(18:2(9Z,12Z)/18:0) + Coenzyme A; catalysed by 1-Acyl-sn-glycerol-3-phosphate acyltransferase epsilon (Agpat5)
4. Cytidine triphosphate + PA(18:2(9Z,12Z)/18:0) => Pyrophosphate + CDP-DG(18:2(9Z,12Z)/18:0); catalysed by Phosphatidate cytidylyltransferase 2 (Cds2)
5. CDP-DG(18:2(9Z,12Z)/18:0) + Glycerol 3-phosphate => PGP(18:2(9Z,12Z)/18:0) + Cytidine monophosphate; catalysed by CDP-diacylglycerol--glycerol-3-phosphate 3-phosphatidyltransferase, mitochondrial (Pgs1)

## Proteins
Glycerol-3-phosphate dehydrogenase [NAD(+)], cytoplasmic (Gpd1, P13707); Glycerol-3-phosphate dehydrogenase [NAD(+)], cytoplasmic (Gpd1, Q5DTS5); 1-Acyl-sn-glycerol-3-phosphate acyltransferase epsilon (Agpat5, Q9D1E8); 1-acyl-sn-glycerol-3-phosphate acyltransferase epsilon (Agpat5, Q8CGN6); Phosphatidate cytidylyltransferase 2 (Cds2, Q99L43); Phosphatidate cytidylyltransferase 2 (Cds2, Q6NSU1); CDP-diacylglycerol--glycerol-3-phosphate 3-phosphatidyltransferase, mitochondrial (Pgs1, Q8BHF7); CDP-diacylglycerol--glycerol-3-phosphate 3-phosphatidyltransferase, mitochondrial (Pgs1, Q8R4R7); Phosphatidylglycerophosphatase and protein-tyrosine phosphatase 1 (Ptpmt1, Q66GT5); Phosphatidylglycerophosphatase and protein-tyrosine phosphatase 1 (Ptpmt1, Q9D622); Glycerol-3-phosphate acyltransferase; Cardiolipin synthase

## Genes in the diagram
Gpam, Crls1

## Metabolites
CDP-DG(18:2(9Z,12Z)/18:0); Coenzyme A; Cytidine monophosphate; Cytidine triphosphate; Dihydroxyacetone phosphate; Glycerol 3-phosphate; Hydrogen Ion; Linoleoyl-CoA; LysoPA(18:2(9Z,12Z)/0:0); NAD; NADH; PA(18:2(9Z,12Z)/18:0); PG(16:0/16:0); PGP(18:2(9Z,12Z)/18:0); Phosphate; Pyrophosphate; Stearoyl-CoA; Water

## References
PMID 3027100, PMID 3755721, PMID 3015943, PMID 1721057, PMID 16682971, PMID 16141072